One subsystem of Alcanivorax-pacificus (paromita98/RECONSTRUCTION-OF-GENOME-SCALE-METABOLIC-MODEL), a genome-scale metabolic model of Isoalcanivorax pacificus: 5 reactions and 3 genes.

1. O-phospho-L-serine phosphohydrolase, EC 3.1.3.3
   H2O + phosphoserine => Phosphate + L-Serine  (cytosol)
   Genes: NZ_CP004387_1_3555469_3556662

2. 3-Phospho-D-glycerate:NAD+ 2-oxidoreductase, EC 1.1.1.95
   NAD + 3-Phosphoglycerate <=> H+ + NADH + 3-Phosphonooxypyruvate  (cytosol)
   Genes: NZ_CP004387_1_189541_188315

3. 3-Phosphoserine:2-oxoglutarate aminotransferase, EC 2.6.1.52
   2-Oxoglutarate + phosphoserine <=> L-Glutamate + 3-Phosphonooxypyruvate  (cytosol)
   Genes: NZ_CP004387_1_2385288_2384218

4. O-Phospho-4-hydroxy-L-threonine:2-oxoglutarate aminotransferase, EC 2.6.1.52
   2-Oxoglutarate + 4-(Phosphonooxy)-threonine <=> L-Glutamate + 2-Oxo-3-hydroxy-4-phosphobutanoate  (cytosol)
   Genes: NZ_CP004387_1_2385288_2384218

5. D-O-Phosphoserine phosphohydrolase, EC 3.1.3.3
   H2O + D-O-Phosphoserine => Phosphate + D-Serine  (cytosol)
   Genes: NZ_CP004387_1_3555469_3556662

Genes: NZ_CP004387_1_3555469_3556662, NZ_CP004387_1_189541_188315, NZ_CP004387_1_2385288_2384218

Subsystem: L-serine biosynthesis I